Fructose and mannose metabolism - Brucella abortus BER
KEGG pathway babs00051
Organism: Brucella abortus BER (Prokaryotes > Bacteria > Alphaproteobacteria > Brucella)
Genes are placed on KEGG's reference pathway by orthology. The organism may not use every step.
Class: Metabolism > Carbohydrate metabolism

[GDP-Man biosynthesis, Fru-6P => GDP-Man (module M01000, complete in this genome)]
Step 1: D-Fructose 6-phosphate <=> D-Mannose 6-phosphate. D-Mannose 6-phosphate <=> D-Fructose 6-phosphate (R00772, EC 5.3.1.8). Catalysed by mannose-1-phosphate guanylyltransferase / mannose-6-phosphate isomerase: DK51_2298; mannose-6-phosphate isomerase: DK51_904.
Step 2: D-Mannose 6-phosphate <=> D-Mannose 1-phosphate (R01818, EC 5.4.2.8). Catalysed by phosphomannomutase: DK51_2297, DK51_906.
Step 3: D-Mannose 1-phosphate => GDP-mannose. GTP + D-Mannose 1-phosphate <=> Diphosphate + GDP-mannose (R00885, EC 2.7.7.13). Catalysed by mannose-1-phosphate guanylyltransferase: DK51_905; mannose-1-phosphate guanylyltransferase / mannose-6-phosphate isomerase: DK51_2298.

[Further reactions]
  GDP-mannose => GDP-4-dehydro-6-deoxy-D-mannose. GDP-mannose <=> GDP-4-dehydro-6-deoxy-D-mannose + H2O (R00888, EC 4.2.1.47). Catalysed by GDPmannose 4,6-dehydratase: gmd (DK51_918).
  D-Fructose => D-Fructose 6-phosphate. ATP + D-Fructose <=> ADP + D-Fructose 6-phosphate (R00760, EC 2.7.1.4). Catalysed by fructokinase: DK51_1335.
  D-Fructose 1,6-bisphosphate => D-Fructose 6-phosphate. D-Fructose 1,6-bisphosphate + H2O <=> D-Fructose 6-phosphate + Orthophosphate (R00762, EC 3.1.3.11). Catalysed by fructose-1,6-bisphosphatase I: DK51_2943; fructose-1,6-bisphosphatase II / sedoheptulose-1,7-bisphosphatase: glpX (DK51_207).
  D-Fructose 1,6-bisphosphate <=> D-Glyceraldehyde 3-phosphate. D-Fructose 1,6-bisphosphate <=> Glycerone phosphate + D-Glyceraldehyde 3-phosphate (R01068, EC 4.1.2.13). Catalysed by fructose-bisphosphate aldolase, class II: fba (DK51_2944).
  D-Glyceraldehyde 3-phosphate <=> Glycerone phosphate (R01015, EC 5.3.1.1). Catalysed by triosephosphate isomerase (TIM): tpiA (DK51_331).
  D-Fructose 1-phosphate <=> Glycerone phosphate + D-Glyceraldehyde (R02568, EC 4.1.2.13). Catalysed by fructose-bisphosphate aldolase, class II: fba.
  D-Mannose => D-Mannose 6-phosphate. Protein N(pi)-phospho-L-histidine + D-Mannose <=> Protein histidine + D-Mannose 6-phosphate (R02630, EC 2.7.1.191). Catalysed by mannose PTS system EIIA component: DK51_1528.
  2,4-Diketo-3-deoxy-L-fuconate => (S)-Lactate. 2,4-Diketo-3-deoxy-L-fuconate + H2O <=> (S)-Lactate + Pyruvate (R10691, EC 3.7.1.26). Catalysed by 2,4-didehydro-3-deoxy-L-rhamnonate hydrolase: DK51_1212.
  alpha-D-Glucose <=> D-Fructose (R00878, EC 5.3.1.5). Catalysed by xylose isomerase: xylA (DK51_896).
  L-Fuculose 1-phosphate => (S)-Lactaldehyde + Glycerone phosphate. L-Fuculose 1-phosphate <=> Glycerone phosphate + (S)-Lactaldehyde (R02262, EC 4.1.2.17). Catalysed by L-fuculose-phosphate aldolase: DK51_2746.
  L-Fuconate => 2-Dehydro-3-deoxy-L-fuconate. L-Fuconate <=> 2-Dehydro-3-deoxy-L-fuconate + H2O (R03688, EC 4.2.1.68). Catalysed by L-fuconate dehydratase: DK51_1211.
  2-Dehydro-3-deoxy-L-fuconate => 2,4-Diketo-3-deoxy-L-fuconate. 2-Dehydro-3-deoxy-L-fuconate + NAD+ <=> 2,4-Diketo-3-deoxy-L-fuconate + NADH + H+ (R10690, EC 1.1.1.434). Catalysed by 2-dehydro-3-deoxy-L-fuconate 4-dehydrogenase: bdh2 (DK51_1213).
  alpha-L-Fucopyranose <=> beta-L-Fucopyranose (R10764, EC 5.1.3.29). Catalysed by L-fucose mutarotase: DK51_146.
  D-Mannitol 1-phosphate <=> Mannitol. D-Mannitol 1-phosphate + H2O <=> Mannitol + Orthophosphate (R02167, EC 3.1.3.22). Catalysed by mannitol-1-/sugar-/sorbitol-6-phosphatase: DK51_602.

[Modules complete in this genome]
  GDP-Man biosynthesis, Fru-6P => GDP-Man (M01000)
